Phosphatidylethanolamine Biosynthesis PE(22:1(13Z)/15:0) (SMP0150747, PW152416)

Organism: Bos taurus
Category: Metabolite Pathway / Metabolic
Propagated by homology from SMP0015666

Summary:
Phosphatidylethanolamines (PE) are a class of phospholipids that incorporate a phosphoric acid headgroup into a diacylglycerol backbone. They are the second most abundant phospholipid in eukaryotic cell membranes, and contrary to phosphatidylcholine, it is concentrated with phosphatidylserine in the cell membrane's inner leaflet. In Homo sapiens, there exist two phosphatidylethanolamine biosynthesis pathways. In the visualization, all enzymes that are dark green in colour are membrane-localized. The first pathway synthesizes phosphatidylethanolamine from ethanolamine via the Kennedy pathway. First, the cytosol-localized enzyme choline/ethanolamine kinase catalyzes the conversion of choline into phosphocholine. Second, choline-phosphate cytidylyltransferase, localized to the endoplasmic reticulum membrane, catalyzes the conversion of phosphocholine to CDP-choline. Last, choline/ethanolaminephosphotransferase catalyzes phosphatidylcholine biosynthesis from CDP-choline. It requires either magnesium or manganese ions as cofactors. Phosphatidylethanolamine is also synthesized from phosphatidylserine at the mitochondrial inner membrane by phosphatidylserine decarboxylase. Phosphatidylserine, itself, is synthesized using a base-exchange reaction with phosphatidylcholine. This reaction is catalyzed by phosphatidylserine synthase which is located in the endoplasmic reticulum membrane.

Proteins:
Ethanolamine-phosphate cytidylyltransferase (PCYT2, Q5EA75)

Metabolites:
Adenosine diphosphate; Adenosine triphosphate; Carbon dioxide; CDP-ethanolamine; Choline; Cytidine monophosphate; Cytidine triphosphate; DG(22:1(13Z)/15:0/0:0); Ethanolamine; Hydrogen Ion; L-Serine; O-Phosphoethanolamine; PC(22:1(13Z)/15:0); PE(22:1(13Z)/15:0); Phosphatidylcholine; PS(22:1(13Z)/15:0); Pyrophosphate

Reactions among these elements:
1. Ethanolamine + Adenosine triphosphate => O-Phosphoethanolamine + Adenosine diphosphate + Hydrogen Ion; enzyme: Choline/ethanolamine kinase
2. Cytidine triphosphate + O-Phosphoethanolamine => Pyrophosphate + CDP-ethanolamine; enzyme: Ethanolamine-phosphate cytidylyltransferase (PCYT2)
3. CDP-ethanolamine + DG(22:1(13Z)/15:0/0:0) => Cytidine monophosphate + PE(22:1(13Z)/15:0); enzyme: Choline/ethanolaminephosphotransferase
4. PC(22:1(13Z)/15:0) + L-Serine => Choline + PS(22:1(13Z)/15:0); enzyme: Phosphatidylserine synthase
5. PS(22:1(13Z)/15:0) => PE(22:1(13Z)/15:0) + Carbon dioxide; enzyme: Phosphatidylserine decarboxylase

References:
PMID 19393038, PMID 16305752, PMID 6859873